# Phenylalanine, tyrosine and tryptophan biosynthesis - Bifidobacterium animalis subsp. lactis BB-12
KEGG pathway bbb00400
Organism: Bifidobacterium animalis subsp. lactis BB-12 (Prokaryotes > Bacteria > Actinomycetota > Bifidobacterium)
Genes are placed on KEGG's reference pathway by orthology. The organism may not use every step.
Class: Metabolism > Amino acid metabolism

Shikimate pathway, phosphoenolpyruvate + erythrose-4P => chorismate (module M00022, partly present)
Step 1: Phosphoenolpyruvate + D-Erythrose 4-phosphate => 2-Dehydro-3-deoxy-D-arabino-heptonate 7-phosphate. Phosphoenolpyruvate + D-Erythrose 4-phosphate + H2O <=> 2-Dehydro-3-deoxy-D-arabino-heptonate 7-phosphate + Orthophosphate (R01826, EC 2.5.1.54). Catalysed by 3-deoxy-7-phosphoheptulonate synthase: BIF_02096, BIF_02097.
Step 2: 2-Dehydro-3-deoxy-D-arabino-heptonate 7-phosphate => 3-Dehydroquinate. 2-Dehydro-3-deoxy-D-arabino-heptonate 7-phosphate <=> 3-Dehydroquinate + Orthophosphate (R03083, EC 4.2.3.4). Catalysed by shikimate kinase / 3-dehydroquinate synthase: BIF_00638.
Step 3: 3-Dehydroquinate <=> 3-Dehydroshikimate. 3-Dehydroquinate <=> 3-Dehydroshikimate + H2O (R03084, EC 4.2.1.10). Catalysed by 3-dehydroquinate dehydratase II: BIF_01823.
Step 4: 3-Dehydroshikimate <=> Shikimate. Reaction R02413. No gene is listed for this step.
Step 5: Shikimate => Shikimate 3-phosphate. ATP + Shikimate <=> ADP + Shikimate 3-phosphate (R02412, EC 2.7.1.71). Catalysed by shikimate kinase / 3-dehydroquinate synthase: BIF_00638.
Step 6: Shikimate 3-phosphate <=> 5-O-(1-Carboxyvinyl)-3-phosphoshikimate. Phosphoenolpyruvate + Shikimate 3-phosphate <=> Orthophosphate + 5-O-(1-Carboxyvinyl)-3-phosphoshikimate (R03460, EC 2.5.1.19). Catalysed by 3-phosphoshikimate 1-carboxyvinyltransferase: aroA (BIF_00329).
Step 7: 5-O-(1-Carboxyvinyl)-3-phosphoshikimate => Chorismate. 5-O-(1-Carboxyvinyl)-3-phosphoshikimate <=> Chorismate + Orthophosphate (R01714, EC 4.2.3.5). Catalysed by chorismate synthase: aroC (BIF_00637).

Phenylalanine biosynthesis, chorismate => phenylpyruvate => phenylalanine (module M00024, partly present)
Step 1: Chorismate <=> Prephenate (R01715, EC 5.4.99.5). Catalysed by chorismate mutase: BIF_01818; chorismate mutase / prephenate dehydratase: BIF_00702.
Step 2: Prephenate => Phenylpyruvate. Prephenate <=> Phenylpyruvate + H2O + CO2 (R01373, EC 4.2.1.51). Catalysed by chorismate mutase / prephenate dehydratase: BIF_00702.
Step 3: Phenylpyruvate <=> L-Phenylalanine. L-Phenylalanine + 2-Oxoglutarate <=> Phenylpyruvate + L-Glutamate (R00694, EC 2.6.1.1, 2.6.1.9). Catalysed by aspartate aminotransferase: BIF_01460; histidinol-phosphate aminotransferase: BIF_00143; aspartate aminotransferase: BIF_01444.

Tyrosine biosynthesis, chorismate => HPP => tyrosine (module M00025, partly present)
Step 1: Chorismate <=> Prephenate. Reaction R01715 (BIF_01818, BIF_00702), as in step 1 of module M00024.
Step 2: Prephenate <=> 3-(4-Hydroxyphenyl)pyruvate. Prephenate + NAD+ <=> 3-(4-Hydroxyphenyl)pyruvate + CO2 + NADH + H+ (R01728, EC 1.3.1.12). Catalysed by prephenate dehydrogenase: BIF_00146.
Step 3: 3-(4-Hydroxyphenyl)pyruvate <=> L-Tyrosine. L-Tyrosine + 2-Oxoglutarate <=> 3-(4-Hydroxyphenyl)pyruvate + L-Glutamate (R00734, EC 2.6.1.1, 2.6.1.9). Catalysed by aspartate aminotransferase: BIF_01460; histidinol-phosphate aminotransferase: BIF_00143; aspartate aminotransferase: BIF_01444.

Further reactions
* Chorismate => Anthranilate. Chorismate + Ammonia <=> Anthranilate + Pyruvate + H2O (R00985, EC 4.1.3.27). Catalysed by anthranilate synthase component I: BIF_00560.
* Chorismate => Anthranilate. Chorismate + L-Glutamine <=> Anthranilate + Pyruvate + L-Glutamate (R00986, EC 4.1.3.27). Catalysed by anthranilate synthase component I: BIF_00560.
* Anthranilate <=> N-(5-Phospho-D-ribosyl)anthranilate. N-(5-Phospho-D-ribosyl)anthranilate + Diphosphate <=> Anthranilate + 5-Phospho-alpha-D-ribose 1-diphosphate (R01073, EC 2.4.2.18). Catalysed by anthranilate phosphoribosyltransferase: trpD (BIF_01409).
* N-(5-Phospho-D-ribosyl)anthranilate <=> 1-(2-Carboxyphenylamino)-1-deoxy-D-ribulose 5-phosphate (R03509, EC 5.3.1.24). Catalysed by phosphoribosyl isomerase A: priA (BIF_00845).
* Indoleglycerol phosphate <=> L-Tryptophan. L-Serine + Indoleglycerol phosphate <=> L-Tryptophan + D-Glyceraldehyde 3-phosphate + H2O (R02722, EC 4.2.1.20). Catalysed by tryptophan synthase alpha chain: BIF_00031; tryptophan synthase beta chain: BIF_00318.
* L-Arogenate => L-Phenylalanine. L-Arogenate <=> L-Phenylalanine + H2O + CO2 (R00691, EC 4.2.1.51). Catalysed by chorismate mutase / prephenate dehydratase: BIF_00702.
* Indoleglycerol phosphate <=> Indole. Indoleglycerol phosphate <=> Indole + D-Glyceraldehyde 3-phosphate (R02340, EC 4.2.1.20). Catalysed by tryptophan synthase alpha chain: BIF_00031; tryptophan synthase beta chain: BIF_00318.
* Indole => L-Tryptophan. L-Serine + Indole <=> L-Tryptophan + H2O (R00674, EC 4.2.1.20). Catalysed by tryptophan synthase alpha chain: BIF_00031; tryptophan synthase beta chain: BIF_00318.
